Ascorbate and aldarate metabolism in an organism or community that the file does not name
Subsystem of panAcinetobacter (opencobra/cobratoolbox), a genome-scale metabolic model of an organism or community that the file does not name. It holds 6 reactions and 5 genes.

1. L-Arabinonate hydro-lyase
   L-Arabinonate <=> 2-Dehydro-3-deoxy-L-pentonate + H2O  (cytosol)
   Genes: g.1744.peg.1767

2. 2,5-diketo-D-gluconate reductase
   2,5-diketo-D-gluconate + H+ + NADPH => 2-Dehydro-L-gulonate + NADP+  (cytosol)
   Genes: 575587.3.peg.1963

3. galactarate dehydratase, EC 4.2.1.42
   D-Galactarate => 5-Dehydro-4-deoxy-D-glucarate + H2O  (cytosol)
   Genes: g.1744.peg.721

4. 5-Dehydro-4-deoxy-D-glucarate hydro-lyase (decarboxylating)
   5-Dehydro-4-deoxy-D-glucarate + H+ <=> 2,5-Dioxopentanoate + CO2 + H2O  (cytosol)
   Genes: g.1744.peg.725

5. glucarate dehydratase, EC 4.2.1.40
   D-glucarate(2-) => 5-Dehydro-4-deoxy-D-glucarate + H2O  (cytosol)
   Genes: g.1744.peg.393

6. D-glucarate hydro-lyase
   D-glucarate(2-) => 2-Dehydro-3-deoxy-D-glucarate + H2O  (cytosol)
   Genes: g.1744.peg.393